Acarbose and validamycin biosynthesis - Francisella tularensis subsp. novicida DPG 3A-IS
KEGG pathway fty00525
Organism: Francisella tularensis subsp. novicida DPG 3A-IS (Prokaryotes > Bacteria > other Gammaproteobacteria > Francisella)
Genes are placed on KEGG's reference pathway by orthology. The organism may not use every step.
Class: Metabolism > Biosynthesis of other secondary metabolites

[Reactions]
* D-Glucose 1-phosphate => dTDP-glucose. dTTP + D-Glucose 1-phosphate <=> Diphosphate + dTDP-glucose (R02328, EC 2.7.7.24). Catalysed by glucose-1-phosphate thymidylyltransferase: rfbA (CH70_519).
* dTDP-glucose => dTDP-4-oxo-6-deoxy-D-glucose. dTDP-glucose <=> dTDP-4-oxo-6-deoxy-D-glucose + H2O (R06513, EC 4.2.1.46). Catalysed by dTDP-glucose 4,6-dehydratase: rfbB (CH70_521).
